photorespiration in Nostoc punctiforme
Subsystem of Nostoc-punctiforme (paromita98/RECONSTRUCTION-OF-GENOME-SCALE-METABOLIC-MODEL), a genome-scale metabolic model of Nostoc punctiforme. It holds 11 reactions and 3 genes.

1. 2-Phosphoglycolate phosphohydrolase, EC 3.1.3.18
   H2O + 2-Phosphoglycolate → Phosphate + Glycolate  (cytosol)
   KEGG R01334; MetaNetX MNXR102543

2. Glycolate:oxygen 2-oxidoreductase, EC 1.1.3.15, 1.1.3.1
   O2 + Glycolate → H2O2 + Glyoxalate  (cytosol)
   KEGG R00475; MetaNetX MNXR100338

3. Glycine:2-oxoglutarate aminotransferase, EC 2.6.1.4
   2-Oxoglutarate + Glycine ⇌ Glyoxalate + L-Glutamate  (cytosol)
   KEGG R00372; MetaNetX MNXR100364

4. L-Serine:glyoxylate aminotransferase, EC 2.6.1.45
   Glyoxalate + L-Serine ⇌ Glycine + Hydroxypyruvate  (cytosol)
   Genes: NC_010628_1_5222683_5223780
   KEGG R00588; MetaNetX MNXR104361

5. 5,10-Methylenetetrahydrofolate:glycine hydroxymethyltransferase, EC 2.1.2.1
   H2O + Glycine + 5-10-Methylenetetrahydrofolate ⇌ L-Serine + Tetrahydrofolate  (cytosol)
   Genes: NC_010628_1_6385449_6386729
   KEGG R00945; MetaNetX MNXR100142

6. 5,10-methylenetetrahydromethanopterin:glycine hydroxymethyltransferase, EC 2.1.2.1
   L-Serine + H4MPT → H2O + Glycine + 5,10-Methylenetetrahydromethanopterin  (cytosol)
   Genes: NC_010628_1_6385449_6386729 Closed in the default model.

7. D-Glycerate:NAD+ 2-oxidoreductase, EC 1.1.1.26
   NAD + Glycerate ⇌ H+ + NADH + Hydroxypyruvate  (cytosol)
   KEGG R01388; MetaNetX MNXR100325

8. Glycolate:NAD+ oxidoreductase, EC 1.1.1.26
   NAD + Glycolate → H+ + Glyoxalate + NADH  (cytosol)
   Genes: NC_010628_1_7270414_7271361
   KEGG R00717; MetaNetX MNXR100331

9. ATP:(R)-glycerate 3-phosphotransferase, EC 2.7.1.31
   ATP + Glycerate → H+ + 3-Phosphoglycerate + ADP  (cytosol)
   KEGG R01514; MetaNetX MNXR100328

10. (S)-2-Hydroxy-acid:oxygen 2-oxidoreductase, EC 1.1.3.15, 1.1.3.1
   O2 + (S)-2-Hydroxyacid → H2O2 + 2-Oxo acid  (cytosol)
   KEGG R01341; MetaNetX MNXR106935

11. ATP:(R)-glycerate 2-phosphotransferase, EC 2.7.1.165
   ATP + Glycerate → H+ + ADP + 2-Phospho-D-glycerate  (cytosol)
   KEGG R08572; MetaNetX MNXR100329